One subsystem of AGORA2 Bacillus thuringiensis serovar thuringiensis str T01001, a genome-scale metabolic model of Bacillus thuringiensis serovar thuringiensis str T01001, version 2.01: 3 reactions and 17 genes.

- 2 H+ + 2 superoxide → Hydrogen peroxide + O2 in the cytosol. Superoxide Dismutase (EC 1.15.1.1), encoded by (g.2101.peg.6017 or g.2101.peg.5251) or g.2101.peg.2661 or g.2101.peg.1499. KEGG R00275; MetaNetX MNXR104498.
- Hydrogen peroxide + Reduced thioredoxin → 2 H2O + Oxidized thioredoxin in the cytosol. hydrogen peroxide reductase (thioredoxin) (EC 1.11.1.7), encoded by g.2101.peg.2337 or g.2101.peg.2592 or g.2101.peg.5590 or g.2101.peg.1352 or g.2101.peg.1974 or g.2101.peg.3652 or g.2101.peg.3978 or g.2101.peg.6030. MetaNetX MNXR84323.
- 2 Hydrogen peroxide → 2 H2O + O2 in the cytosol. Hydrogen-Peroxide:Hydrogen-Peroxide Oxidoreductase Ec:1.11.1.6, encoded by (g.2101.peg.1450 or g.2101.peg.4136 or g.2101.peg.592 or g.2101.peg.244 or g.2101.peg.1009) or (g.2101.peg.244 or g.2101.peg.1009 or g.2101.peg.4136 or g.2101.peg.1450 or g.2101.peg.592). MetaNetX MNXR1045.

Genes: g.2101.peg.6017, g.2101.peg.5251, g.2101.peg.2661, g.2101.peg.1499, g.2101.peg.2337, g.2101.peg.2592, g.2101.peg.5590, g.2101.peg.1352, g.2101.peg.1974, g.2101.peg.3652, g.2101.peg.3978, g.2101.peg.6030, g.2101.peg.1450, g.2101.peg.4136, g.2101.peg.592, g.2101.peg.244, g.2101.peg.1009

Subsystem: ROS detoxification